FNED7-bin-7_model_KBase_model (celawson87/reverseEcology): Exchange and demand reactions
Organism: an organism or community that the file does not name
14 reactions.

Boundary reactions, extracellular_0, both ways: H2O; NH3; Ni2+; Phosphate; Mg; Thyminose; fe3; Na+; H+; Mn2+; D-Ribose; O2; CO2.
Boundary reactions, cytosol_0, both ways: Biomass.